MetaCyc:S-adenosyl-L-methionine salvage II in an organism or community that the file does not name
Subsystem of Model Exported from COBRA Toolbox (emilpaulitz/PCM), a genome-scale metabolic model of an organism or community that the file does not name. It holds 3 reactions and 1 gene.

reaction | equation | compartment | EC | gene rule | PMID
S-adenosyl-L-homocysteine hydrolase | H2O, water + Adenosylhomocysteine -> Homocysteine + Adenosine | chloroplast | 3.13.2.1 | - | -
5-Methyltetrahydropteroyltri-L-glutamate:L-homocysteine S-methyltransferase | Homocysteine + 5-Methyltetrahydropteroyltri-L-glutamate -> L-Methionine + Tetrahydropteroyltri-L-glutamate | chloroplast | 2.1.1.14 | ATTsu_0_5G28600 | -
ATP:L-methionine S-adenosyltransferase | H2O, water + Adenosine 5-triphosphate + L-Methionine -> Orthophosphate + Diphosphate, Pyrophosphate + S-Adenosylmethionine | chloroplast | 2.5.1.6 | - | -